Pyruvate metabolism in Gardnerella vaginalis
Subsystem of 2702.466 (emmamglass/bacterialvaginosis_interactions), a genome-scale metabolic model of Gardnerella vaginalis. It holds 3 reactions and 3 genes.
The model file names no subsystems; reactions are grouped by the subsystem or pathway that their identifiers have in BiGG, VMH, KEGG or MetaCyc, so a group may be only a fragment of its pathway.
Identifiers like ptt:VY86_02615 are KEGG genes, often of other species, which seem to stand in for this genome's matching genes.

reaction | equation | compartment | EC | gene rule | PMID
rxn33079_c: Glyoxalase Ii | (R)-S-Lactoylglutathione + H2O <-> GSH + D-Lactate + H+ | cytosol | 3.1.2.6 | ptt:VY86_02615 | -
rxn34258_c: Pyruvate Formate Lyase | CoA + Pyruvate <-> Acetyl-CoA + Formate | cytosol | 2.3.1.54 | gvg:HMPREF0421_20633 | -
rxn32421_c: Phosphoenolpyruvate Carboxylase | H2O + CO2 + Phosphoenolpyruvate <-> Phosphate + Oxaloacetate + H+ | cytosol | 4.1.1.31 | gvg:HMPREF0421_20155 | -